Fatty acid oxidation in Collinsella tanakaei YIT 12063
Subsystem of AGORA 1.03 Collinsella tanakaei YIT 12063, a genome-scale metabolic model of Collinsella tanakaei YIT 12063. It holds 3 reactions and 4 genes.

- Acetyl-CoA + ATP + Bicarbonate -> ADP + proton + Malonyl-CoA + hydrogenphosphate in the cytosol. Acetyl Coenzyme A Carboxylase (EC 6.4.1.2), encoded by g.27481.CDS.1157.
- acyl carrier protein + Malonyl-CoA <-> Coenzyme A + Malonyl-[acyl-carrier protein] in the cytosol. Malonyl Coenzyme A-Acp Transacylase (EC 2.3.1.-, 2.3.1.0, 2.3.1.39), encoded by g.27481.CDS.2050.
- acyl carrier protein + Acetyl-CoA <-> Acetyl-ACP + Coenzyme A in the cytosol. Acetyl Coenzyme A Acp Transacylase (EC 2.3.1.-, 2.3.1.179, 2.3.1.180), encoded by g.27481.CDS.2058 and g.27481.CDS.2074.

Genes: g.27481.CDS.1157, g.27481.CDS.2058, g.27481.CDS.2074, g.27481.CDS.2050